Tyrosine metabolism in Leuconostoc mesenteroides
Subsystem of Leuconostoc mesenteroides strain LK-151 (Tjmoutinho/Lactobacillus), a genome-scale metabolic model of Leuconostoc mesenteroides. It holds 3 reactions and 4 genes.
The model file names no subsystems; reactions are grouped by the subsystem or pathway that their identifiers have in BiGG, VMH, KEGG or MetaCyc, so a group may be only a fragment of its pathway.

reaction | equation | compartment | EC | gene rule | PMID
rxn02883_c: rxn02883 | 2,4-Dihydroxyhept-2-enedioate => H2O + 2-Oxohept-3-enedioate | cytosol | 4.2.1.- | 1245__SBML_DOT0SBML_DOT__peg_._223 | -
rxn00033_c: 4-Hydroxyphenylpyruvate:oxygen oxidoreductase (decarboxylating) | O2 + 2 p-hydroxyphenylpyruvate <=> 2 CO2 + 2 4-Hydroxyphenylacetate | cytosol | 1.2.3.13 | 1245__SBML_DOT0SBML_DOT__peg_._1188 | -
rxn03333_c: 3,4-Dihydroxyphenylethyleneglycol:NAD+ oxidoreductase | NAD + 3,4-Dihydroxyphenylethyleneglycol <=> NADH + H+ + 3,4-Dihydroxymandelaldehyde | cytosol | 1.1.1.1 | 1245__SBML_DOT0SBML_DOT__peg_._364 or 1245__SBML_DOT0SBML_DOT__peg_._82 | -

Genes: 1245__SBML_DOT0SBML_DOT__peg_._223, 1245__SBML_DOT0SBML_DOT__peg_._1188, 1245__SBML_DOT0SBML_DOT__peg_._364, 1245__SBML_DOT0SBML_DOT__peg_._82